Cardiolipin Biosynthesis CL(12:0/16:0/18:2(9Z,11Z)/24:0) (SMP0265077, PW266871)

Organism: Mus musculus
Category: Metabolite Pathway / Metabolic
Propagated by homology from PW192379

Description
Cardiolipin (CL) is an important component of the inner mitochondrial membrane where it constitutes about 20% of the total lipid composition. It is essential for the optimal function of numerous enzymes that are involved in mitochondrial energy metabolism (Wikipedia). Cardiolipin biosynthesis occurs mainly in the mitochondria, but there also exists an alternative synthesis route for CDP-diacylglycerol that takes place in the endoplasmic reticulum. This second route may supplement this pathway. All membrane-localized enzymes are coloured dark green in the image. First, dihydroxyacetone phosphate (or glycerone phosphate) from glycolysis is used by the cytosolic enzyme glycerol-3-phosphate dehydrogenase [NAD(+)] to synthesize sn-glycerol 3-phosphate. Second, the mitochondrial outer membrane enzyme glycerol-3-phosphate acyltransferase esterifies an acyl-group to the sn-1 position of sn-glycerol 3-phosphate to form 1-acyl-sn-glycerol 3-phosphate (lysophosphatidic acid or LPA). Third, the enzyme 1-acyl-sn-glycerol-3-phosphate acyltransferase converts LPA into phosphatidic acid (PA or 1,2-diacyl-sn-glycerol 3-phosphate) by esterifying an acyl-group to the sn-2 position of the glycerol backbone. PA is then transferred to the inner mitochondrial membrane to continue cardiolipin synthesis. Fourth, magnesium-dependent phosphatidate cytidylyltransferase catalyzes the conversion of PA into CDP-diacylglycerol. Fifth, CDP-diacylglycerol--glycerol-3-phosphate 3-phosphatidyltransferase synthesizes phosphatidylglycerophosphate (PGP). Sixth, phosphatidylglycerophosphatase and protein-tyrosine phosphatase dephosphorylates PGP to form phosphatidylglycerol (PG). Last, cardiolipin synthase catalyzes the synthesis of cardiolipin by transferring a phosphatidyl group from a second CDP-diacylglycerol to PG. It requires a divalent metal cation cofactor.

References
PMID 3027100, PMID 3755721, PMID 3015943, PMID 1721057, PMID 16682971, PMID 16141072